Fatty acid elongation in Saccharomyces cerevisiae S288C
Subsystem of Results_151006_Aerobic_0.25_iMM904_NADcorrected_1127_FTHFLm_g (tlawrence3/Tasmanian-Devil), a genome-scale metabolic model of Saccharomyces cerevisiae S288C. It holds 4 reactions and 4 genes.
The model file names no subsystems; reactions are grouped by the subsystem or pathway that their identifiers have in BiGG, VMH, KEGG or MetaCyc, so a group may be only a fragment of its pathway.

reaction | equation | compartment | EC | gene rule | PMID
Fatty acyl CoA synthase  n C80CoA   lumped reaction | Acetyl_CoA + 9 H + 3 Malonyl_CoA + 6 Nicotinamide adenine dinucleotide phosphate reduced → 3 CO2 + 3 Coenzyme_A + 3 H2O + 6 Nicotinamide adenine dinucleotide phosphate + Octanoyl CoA n C80CoA | cytosol | 2.3.1.86 | ACB1 [YGR037C] and ACC1 [YNR016C] and (FAS1 [YKL182W] and FAS2 [YPL231W]) | -
Fatty acyl CoA synthase  n C100CoA | 3 H + Malonyl_CoA + 2 Nicotinamide adenine dinucleotide phosphate reduced + Octanoyl CoA n C80CoA → CO2 + Coenzyme_A + Decanoyl CoA n C100CoA + H2O + 2 Nicotinamide adenine dinucleotide phosphate | cytosol | 2.3.1.86 | ACB1 [YGR037C] and ACC1 [YNR016C] and (FAS1 [YKL182W] and FAS2 [YPL231W]) | -
Fatty acyl CoA synthase  n C120CoA | Decanoyl CoA n C100CoA + 3 H + Malonyl_CoA + 2 Nicotinamide adenine dinucleotide phosphate reduced → CO2 + Coenzyme_A + Dodecanoyl CoA n C120CoA + H2O + 2 Nicotinamide adenine dinucleotide phosphate | cytosol | 2.3.1.86 | ACB1 [YGR037C] and ACC1 [YNR016C] and (FAS1 [YKL182W] and FAS2 [YPL231W]) | -
Fatty acyl CoA synthase  n C140CoA | Dodecanoyl CoA n C120CoA + 3 H + Malonyl_CoA + 2 Nicotinamide adenine dinucleotide phosphate reduced → CO2 + Coenzyme_A + H2O + 2 Nicotinamide adenine dinucleotide phosphate + Tetradecanoyl CoA n C140CoA | cytosol | 2.3.1.86 | ACB1 [YGR037C] and ACC1 [YNR016C] and (FAS1 [YKL182W] and FAS2 [YPL231W]) | -